De Novo Triacylglycerol Biosynthesis TG(14:0/14:0/22:1(13Z)) (SMP0087936, PW088955)

Organism: Rattus norvegicus
Category: Metabolic

Summary:
A triglyceride (TG, triacylglycerol, TAG, or triacylglyceride) is an ester derived from glycerol and three fatty acids. Triglycerides are the main constituents of body fat in humans and other animals, as well as vegetable fat. They are also present in the blood to enable the bidirectional transference of adipose fat and blood glucose from the liver, and are a major component of human skin oils (Wikipedia). De novo biosynthesis of triglycerides is also known as the phosphatidic acid pathway, and it is mainly associated with the liver and adipose tissue. All membrane-localized enzymes are coloured dark green in the image. First, dihydroxyacetone phosphate (or glycerone phosphate) from glycolysis is used by the cytosolic enzyme glycerol-3-phosphate dehydrogenase [NAD(+)] to synthesize sn-glycerol 3-phosphate. Second, the mitochondrial outer membrane enzyme glycerol-3-phosphate acyltransferase esterifies an acyl-group to the sn-1 position of sn-glycerol 3-phosphate to form 1-acyl-sn-glycerol 3-phosphate (lysophosphatidic acid or LPA). The next three steps are localized to the endoplasmic reticulum membrane. The enzyme 1-acyl-sn-glycerol-3-phosphate acyltransferase converts LPA into phosphatidic acid (1,2-diacyl-sn-glycerol 3-phosphate) by esterifying an acyl-group to the sn-2 position of the glycerol backbone. Next, magnesium-dependent phosphatidate phosphatase catalyzes the conversion of phosphatidic acid into diacylglycerol. Last, the enzyme diacylglycerol O-acyltransferase synthesizes triacylglycerol from diacylglycerol and a fatty acyl-CoA.

Reactions:
1. NADH + Dihydroxyacetone phosphate + Hydrogen Ion => NAD + Glycerol 3-phosphate; catalysed by Glycerol-3-phosphate dehydrogenase [NAD(+)], cytoplasmic (Gpd1l)
2. Tetradecanoyl-CoA + Glycerol 3-phosphate => Coenzyme A + LPA(14:0/0:0); catalysed by Glycerol-3-phosphate acyltransferase 2, mitochondrial (Gpat2)
3. Transport: LPA(14:0/0:0) [Mitochondrial Outer Membrane] => LPA(14:0/0:0) [Endoplasmic Reticulum Membrane]
4. LPA(14:0/0:0) + Tetradecanoyl-CoA => Coenzyme A + PA(14:0/14:0); catalysed by 1-acylglycerol-3-phosphate O-acyltransferase 1
5. PA(14:0/14:0) + Water => DG(14:0/14:0/0:0) + Phosphate; catalysed by Lipin 2
6. DG(14:0/14:0/0:0) + Erucoyl-CoA => Coenzyme A + TG(14:0/14:0/22:1(13Z)); catalysed by Diacylglycerol O-acyltransferase (Dgat1)

Linked pathways:
Glycolysis via Dihydroxyacetone phosphate

Proteins:
Glycerol-3-phosphate dehydrogenase [NAD(+)] (Gpd1l, D3ZAP9); Glycerol-3-phosphate acyltransferase 2, mitochondrial (Gpat2, D3ZI76); 1-acylglycerol-3-phosphate O-acyltransferase 1; Lipin 2; Diacylglycerol O-acyltransferase 1 (Dgat1, Q9ERM3)

Metabolites:
Coenzyme A; DG(14:0/14:0/0:0); Dihydroxyacetone phosphate; Erucoyl-CoA; Glycerol 3-phosphate; Hydrogen Ion; LPA(14:0/0:0); NAD; NADH; PA(14:0/14:0); Phosphate; TG(14:0/14:0/22:1(13Z)); Tetradecanoyl-CoA; Water